One subsystem of AGORA2 Escherichia coli KTE230, a genome-scale metabolic model of Escherichia coli KTE230, version 2.01: 8 reactions and 17 genes.

- 4-Aminobutanal + H2O + NAD+ => 4-Aminobutanoate + 2 H+ + NADH in the cytosol. Aminobutyraldehyde Dehydrogenase (EC 1.2.1.-, 1.2.1.19, 1.2.1.3), encoded by (WP_000183973.1 or WP_000115964.1 or WP_000153502.1) or A17Y_RS15330 or (WP_000799949.1 or WP_001289179.1 or A17Y_RS04625) or A17Y_RS15440.
- 4-Aminobutanal + H2O + NADP+ <=> 4-Aminobutanoate + 2 H+ + NADPH in the cytosol. 4-Aminobutyraldehyde:nad[c]+ oxidoreductase (EC 1.2.1.3), encoded by WP_000115964.1 or WP_000183973.1 or WP_000153502.1.
- L-aspartate + H+ => beta-alanine + CO2 in the cytosol. Aspartate 1-Decarboxylase (EC 4.1.1.11, 4.1.1.15), encoded by 1181776.3.393.peg.
- Anserine + H2O <=> 3-Methylhistidine + beta-alanine in the cytosol. beta-Alanyl-N(pai)-methyl-L-histidine hydrolase, encoded by WP_001534739.1.
- beta-Alanopine + H2O + NAD+ <=> beta-alanine + H+ + NADH + Pyruvate in the cytosol. N-(D-1-carboxyethyl)-beta-alanine:NAD+ oxidoreductase(beta-alanine-forming), encoded by WP_000624375.1 or A17Y_RS22260.
- H2O + N-Acetyl-beta-alanine <=> Acetate + beta-alanine in the cytosol. N-Acetyl-beta-alanine amidohydrolase, encoded by A17Y_RS19260 or WP_000271154.1 or WP_001298321.1.
- beta-Alanyl-CoA <=> H+ + Ammonium + acryloyl-CoA(4-) in the cytosol. beta-Alanyl-CoA cmmonia-lyase, encoded by WP_001230079.1 or A17Y_RS01290.
- beta-Aminopropion aldehyde + H2O + NAD+ => beta-alanine + 2 H+ + NADH in the cytosol. Beta-Aminopropion Aldehyde:NAD+ Oxidoreductase, encoded by (WP_000153502.1 or WP_000115964.1 or WP_000183973.1) or A17Y_RS15440.

Subsystem: Beta-alanine metabolism